One subsystem of AGORA2 Bacillus velezensis UCMB5036, a genome-scale metabolic model of Bacillus velezensis UCMB5036, version 2.01: 3 reactions and 10 genes.

reaction | equation | compartment | EC | gene rule | PMID
Superoxide Dismutase | 2 H+ + 2 superoxide → Hydrogen peroxide + O2 | cytosol | 1.15.1.1 | Bacillus_velezensis_UCMB5036__.RAST.CDS.2377 or Bacillus_velezensis_UCMB5036__.RAST.CDS.1940 or Bacillus_velezensis_UCMB5036__.RAST.CDS.1948 | -
hydrogen peroxide reductase (thioredoxin) | Hydrogen peroxide + Reduced thioredoxin → 2 H2O + Oxidized thioredoxin | cytosol | 1.11.1.7 | Bacillus_velezensis_UCMB5036__.RAST.CDS.3047 or Bacillus_velezensis_UCMB5036__.RAST.CDS.2631 or Bacillus_velezensis_UCMB5036__.RAST.CDS.461 or Bacillus_velezensis_UCMB5036__.RAST.CDS.251 | -
Hydrogen-Peroxide:Hydrogen-Peroxide Oxidoreductase Ec:1.11.1.6 | 2 Hydrogen peroxide → 2 H2O + O2 | cytosol | 1.11.1.6 | Bacillus_velezensis_UCMB5036__.RAST.CDS.3683 or Bacillus_velezensis_UCMB5036__.RAST.CDS.3711 or Bacillus_velezensis_UCMB5036__.RAST.CDS.843 | -

Subsystem: ROS detoxification